Cationic antimicrobial peptide (CAMP) resistance - Brucella abortus bv. 6 870
KEGG pathway babr01503
Organism: Brucella abortus bv. 6 870 (Prokaryotes > Bacteria > Alphaproteobacteria > Brucella)
The steps and any description are KEGG's general ones. This genome's genes are matched to them by orthology.
Class: Human Diseases > Drug resistance: antimicrobial

Cationic antimicrobial peptides (CAMPs) play an important role in host defense against microbial infection and are key components of the innate immune response. These are found among all classes of life ranging from prokaryotes to humans. In addition to the natural peptides, thousands of synthetic variants have been produced. CAMPs weaken the integrity of the bacterial inner and outer membranes and subsequently kill bacterial cells. On the other hand, bacteria have developed a number of mechanisms against CAMPs. These resistance mechanisms include decreased affinity to CAMPs by substitution of anionic cell surface constituents with cationic molecules; biosynthesis and crosslinking of cell envelope components; external trapping mechanisms that bind or neutralize the CAMPs by direct secretion of proteins, or the release of CAMPs binding molecules from the host cell surface; membrane efflux pumps; and production of peptidases.

Interactions and regulation (reference wiring, genes placed by orthology)
- Key: -> activation, -| inhibition, => induced expression, =| repressed expression, --- binding, -+- dissociation, ..> indirect effect, -/- lost interaction, ... state change.
- bepD group (bepD, bepF, DO74_1561 [acrA], DO74_793 [acrA]) --- bepE/DO74_1559 [acrB]/DO74_794 [acrB]
- the complex of bepD group + bepE/DO74_1559 [acrB]/DO74_794 [acrB] --- bepC
- lpxA -> KDO2-lipid A

Genes
- DO74_2088: sulfatase family protein [K03760; EC 2.7.8.43]
- DO74_2089: hypothetical protein [K03760; EC 2.7.8.43]
- amiB (DO74_967): N-acetylmuramoyl-l-alanine amidase [K01448; EC 3.5.1.28]
- DO74_1297: L,D-transpeptidase catalytic domain protein [K19236]
- DO74_1725: L,D-transpeptidase catalytic domain protein [K19236]
- DO74_1812: L,D-transpeptidase catalytic domain protein [K19236]
- DO74_2271: L,D-transpeptidase catalytic domain protein [K19236]
- DO74_749: L,D-transpeptidase catalytic domain protein [K19236]
- DO74_1251: peptidase Do family protein [K04771; EC 3.4.21.107]
- DO74_510: peptidase Do family protein [K04771; EC 3.4.21.107]
- bepD (DO74_1545): efflux pump periplasmic linker BepD [K03585]
- DO74_1561: efflux transporter, RND family, MFP subunit [K03585]
- bepF (DO74_2135): efflux pump periplasmic linker BepF [K03585]
- DO74_793: efflux transporter, RND family, MFP subunit [K03585]
- bepE (DO74_1544): efflux pump membrane transporter BepE [K18138]
- DO74_1559: acrB/AcrD/AcrF family protein [K18138]
- DO74_794: acrB/AcrD/AcrF family protein [K18138]
- bepC (DO74_940): outer membrane efflux protein BepC [K12340]
- lpxA (DO74_735): acyl-[acyl-carrier-protein]-UDP-N-acetylglucosamine O-acyltransferase [K00677; EC 2.3.1.129]
- DO74_3041: hypothetical protein [K14205; EC 2.3.2.3]
